Path2Models BMID000000142519: Propanoate metabolism
Organism: Prevotella intermedia (strain 17)
5 reactions and 5 genes.
The model assigns no subsystems; reactions are grouped by the KEGG pathway of their KEGG reaction, so a group may be only a fragment of its pathway. Arrows are two-way because the pipeline did not curate directions.

reaction | equation | compartment | EC | gene rule | PMID
MNXR4375_i: ATP:propanoate phosphotransferase | ATP + propionate ⇌ propanoyl phosphate + ADP | intracellular | 2.7.2.1, 2.7.2.15 | PIN17_A0745 | -
MNXR4501_i: propanoyl-CoA:phosphate propanoyltransferase | CoA + propanoyl phosphate ⇌ propionyl-CoA(4-) + phosphate | intracellular | 2.3.1.8, 2.3.1.n10 | PIN17_A0746 | -
MNXR3938_i: propanoyl-CoA:formate C-propanoyltransferase | formate + propionyl-CoA(4-) ⇌ CoA + 2-oxobutanoate | intracellular | 2.3.1.54 | PIN17_0386 | -
MNXR4958_i: Succinate:CoA ligase (ADP-forming) | ADP + phosphate + succinyl-CoA(5-) ⇌ CoA + succinate(2-) + ATP | intracellular | 6.2.1.4, 6.2.1.5 | PIN17_A0725 or PIN17_A0726 | -
MNXR55927_i: Succinate:CoA ligase (GDP-forming) | H(+) + CoA + succinate(2-) + GTP ⇌ GDP(2-) + phosphate + succinyl-CoA(5-) | intracellular | 6.2.1.4 | PIN17_A0725 or PIN17_A0726 | -